Microbial metabolism in diverse environments - Leptothrix cholodnii (part 3 of 3)
KEGG pathway lch01120
Organism: Leptothrix cholodnii (Prokaryotes > Bacteria > Betaproteobacteria > Leptothrix)
Projected from a reference pathway through KEGG orthologs, so not all of it need apply to this organism.

## Further reactions
alpha-D-Glucose <=> alpha-D-Glucose 6-phosphate. ATP + alpha-D-Glucose <=> ADP + alpha-D-Glucose 6-phosphate (R01786, EC 2.7.1.2). Catalysed by glucokinase: Lcho_1691, Lcho_3330.
D-Glucose 1-phosphate <=> alpha-D-Glucose 6-phosphate (R00959, EC 5.4.2.2). Catalysed by phosphoglucomutase: Lcho_1888.
Butanal <=> Butanoyl-CoA. Butanal + CoA + NAD+ <=> Butanoyl-CoA + NADH + H+ (R01172, EC 1.2.1.10, 1.2.1.87). Catalysed by acetaldehyde/propanal dehydrogenase: Lcho_3341.
Butanoyl-CoA <=> Crotonoyl-CoA. Butanoyl-CoA + FAD <=> FADH2 + Crotonoyl-CoA (R01175, EC 1.3.8.1). Catalysed by butyryl-CoA dehydrogenase: Lcho_4207.
myo-Inositol <=> 2,4,6/3,5-Pentahydroxycyclohexanone. myo-Inositol + NAD+ <=> 2,4,6/3,5-Pentahydroxycyclohexanone + NADH + H+ (R01183, EC 1.1.1.18). Catalysed by myo-inositol 2-dehydrogenase / D-chiro-inositol 1-dehydrogenase: Lcho_0840, Lcho_2412, Lcho_3282, Lcho_3283.
2,4,6/3,5-Pentahydroxycyclohexanone <=> 3D-3,5/4-Trihydroxycyclohexane-1,2-dione. 2,4,6/3,5-Pentahydroxycyclohexanone <=> 3D-3,5/4-Trihydroxycyclohexane-1,2-dione + H2O (R02782, EC 4.2.1.44). Catalysed by inosose dehydratase: Lcho_3316.
3D-3,5/4-Trihydroxycyclohexane-1,2-dione <=> 5-Deoxy-D-glucuronate. 3D-3,5/4-Trihydroxycyclohexane-1,2-dione + H2O <=> 5-Deoxy-D-glucuronate (R08603, EC 3.7.1.22). Catalysed by 3D-(3,5/4)-trihydroxycyclohexane-1,2-dione acylhydrolase (decyclizing): Lcho_3315.
5-Deoxy-D-glucuronate <=> 2-Deoxy-5-keto-D-gluconic acid (R08503, EC 5.3.1.30). Catalysed by 5-deoxy-glucuronate isomerase: Lcho_3317.
2-Deoxy-5-keto-D-gluconic acid <=> 2-Deoxy-5-keto-D-gluconic acid 6-phosphate. 2-Deoxy-5-keto-D-gluconic acid + ATP <=> 2-Deoxy-5-keto-D-gluconic acid 6-phosphate + ADP (R05661, EC 2.7.1.92). Catalysed by 5-dehydro-2-deoxygluconokinase: Lcho_3314.
Benzoyl phosphate <=> Benzoate. Benzoyl phosphate + H2O <=> Benzoate + Orthophosphate (R01421, EC 3.6.1.7). Catalysed by acylphosphatase: Lcho_3279.
Cholesterol <=> Cholest-4-en-3-one. Cholesterol + Oxygen <=> Cholest-4-en-3-one + Hydrogen peroxide (R01459, EC 1.1.3.6). Catalysed by cholesterol oxidase: Lcho_3191.
Pyridoxamine <=> Pyridoxal. Pyridoxamine + H2O + Oxygen <=> Pyridoxal + Ammonia + Hydrogen peroxide (R01710, EC 1.4.3.5). Catalysed by pyridoxamine 5'-phosphate oxidase: Lcho_0262, Lcho_2922.
Pyridoxine <=> Pyridoxal. Pyridoxine + Oxygen <=> Pyridoxal + Hydrogen peroxide (R01711, EC 1.4.3.5). Catalysed by pyridoxamine 5'-phosphate oxidase: Lcho_0262, Lcho_2922.
L-Homoserine <=> O-Phospho-L-homoserine. ATP + L-Homoserine <=> ADP + O-Phospho-L-homoserine (R01771, EC 2.7.1.39). Catalysed by homoserine kinase type II: Lcho_1060.
O-Phospho-L-homoserine <=> L-Threonine. O-Phospho-L-homoserine + H2O <=> L-Threonine + Orthophosphate (R01466, EC 4.2.3.1). Catalysed by threonine synthase: Lcho_2024.
L-Threonine <=> Glycine. L-Threonine <=> Glycine + Acetaldehyde (R00751, EC 4.1.2.48). Catalysed by threonine aldolase: Lcho_1555.
L-Homoserine <=> L-Aspartate 4-semialdehyde. L-Homoserine + NAD+ <=> L-Aspartate 4-semialdehyde + NADH + H+ (R01773, EC 1.1.1.3). Catalysed by homoserine dehydrogenase: Lcho_2025.
L-Homoserine <=> L-Aspartate 4-semialdehyde. L-Homoserine + NADP+ <=> L-Aspartate 4-semialdehyde + NADPH + H+ (R01775, EC 1.1.1.3). Catalysed by homoserine dehydrogenase: Lcho_2025.
L-Homoserine <=> O-Succinyl-L-homoserine. Succinyl-CoA + L-Homoserine <=> CoA + O-Succinyl-L-homoserine (R01777, EC 2.3.1.46). Catalysed by homoserine O-acetyltransferase/O-succinyltransferase: Lcho_0050, Lcho_0321.
L-Rhamnose <=> L-Rhamnulose (R02437, EC 5.3.1.14). Catalysed by L-rhamnose isomerase / sugar isomerase: Lcho_2213.
2,4-Diketo-3-deoxy-L-fuconate <=> (S)-Lactate. 2,4-Diketo-3-deoxy-L-fuconate + H2O <=> (S)-Lactate + Pyruvate (R10691, EC 3.7.1.26). Catalysed by 2,4-didehydro-3-deoxy-L-rhamnonate hydrolase: Lcho_2454.
Trimethylamine N-oxide <=> Dimethylamine. Trimethylamine N-oxide <=> Dimethylamine + Formaldehyde (R02512, EC 4.1.2.32). Catalysed by trimethylamine-oxide aldolase: Lcho_0155.
epsilon-Caprolactone <=> 6-Hydroxyhexanoic acid. epsilon-Caprolactone + H2O <=> 6-Hydroxyhexanoic acid (R03751, EC 3.1.1.17). Catalysed by gluconolactonase: Lcho_0714, Lcho_1111.
N-Succinyl-LL-2,6-diaminoheptanedioate <=> LL-2,6-Diaminoheptanedioate. N-Succinyl-LL-2,6-diaminoheptanedioate + H2O <=> Succinate + LL-2,6-Diaminoheptanedioate (R02734, EC 3.5.1.18). Catalysed by succinyl-diaminopimelate desuccinylase: Lcho_1098, Lcho_2518.
LL-2,6-Diaminoheptanedioate <=> meso-2,6-Diaminoheptanedioate (R02735, EC 5.1.1.7). Catalysed by diaminopimelate epimerase: Lcho_0129.
meso-2,6-Diaminoheptanedioate <=> L-Lysine. meso-2,6-Diaminoheptanedioate <=> L-Lysine + CO2 (R00451, EC 4.1.1.20). Catalysed by diaminopimelate decarboxylase: Lcho_3410.
Vanillate <=> 3,4-Dihydroxybenzoate. Vanillate + Oxygen + NADH + H+ <=> 3,4-Dihydroxybenzoate + NAD+ + H2O + Formaldehyde (R05274, EC 1.14.13.82). Catalysed by vanillate monooxygenase: Lcho_1335; vanillate monooxygenase ferredoxin subunit: Lcho_1334.
2-Carboxy-2,5-dihydro-5-oxofuran-2-acetate <=> 3-Carboxy-cis,cis-muconate (R03307, EC 5.5.1.2). Catalysed by 3-carboxy-cis,cis-muconate cycloisomerase: Lcho_2418.
2-Carboxy-2,5-dihydro-5-oxofuran-2-acetate <=> 2-Oxo-2,3-dihydrofuran-5-acetate. 2-Carboxy-2,5-dihydro-5-oxofuran-2-acetate <=> 2-Oxo-2,3-dihydrofuran-5-acetate + CO2 (R03470, EC 4.1.1.44). Catalysed by 4-carboxymuconolactone decarboxylase: Lcho_4188.
D-Allose 6-phosphate <=> D-Allulose 6-phosphate (R09030, EC 5.3.1.6). Catalysed by ribose 5-phosphate isomerase B: Lcho_0410.
3-Hydroxy-3-(4-methylpent-3-en-1-yl)glutaryl-CoA <=> 7-Methyl-3-oxo-6-octenoyl-CoA. 3-Hydroxy-3-(4-methylpent-3-en-1-yl)glutaryl-CoA <=> 7-Methyl-3-oxo-6-octenoyl-CoA + Acetate (R08090, EC 4.1.3.4). Catalysed by hydroxymethylglutaryl-CoA lyase: Lcho_0036, Lcho_0438, Lcho_0445, Lcho_2115.
7-Methyl-3-oxo-6-octenoyl-CoA <=> 5-Methylhex-4-enoyl-CoA + Acetyl-CoA. 7-Methyl-3-oxo-6-octenoyl-CoA + CoA <=> 5-Methylhex-4-enoyl-CoA + Acetyl-CoA (R08091, EC 2.3.1.16). Catalysed by acetyl-CoA acyltransferase: Lcho_4030.
(2E)-5-Methylhexa-2,4-dienoyl-CoA <=> 3-Hydroxy-5-methylhex-4-enoyl-CoA. (2E)-5-Methylhexa-2,4-dienoyl-CoA + H2O <=> 3-Hydroxy-5-methylhex-4-enoyl-CoA (R08093, EC 4.2.1.17). Catalysed by enoyl-CoA hydratase: Lcho_0266.
5-Methyl-3-oxo-4-hexenoyl-CoA <=> 3-Methylcrotonyl-CoA. 5-Methyl-3-oxo-4-hexenoyl-CoA + CoA <=> 3-Methylcrotonyl-CoA + Acetyl-CoA (R08095, EC 2.3.1.16). Catalysed by acetyl-CoA acyltransferase: Lcho_4030.
2-Chloromaleylacetate <=> 2-Maleylacetate. 2-Chloromaleylacetate + NADH <=> 2-Maleylacetate + NAD+ + Cl- (R05355, EC 1.3.1.32). Catalysed by maleylacetate reductase: Lcho_0837.
O-Phospho-L-serine <=> 3-Phosphonooxypyruvate. O-Phospho-L-serine + 2-Oxoglutarate <=> 3-Phosphonooxypyruvate + L-Glutamate (R04173, EC 2.6.1.52). Catalysed by phosphoserine aminotransferase: Lcho_3014.
2,3,4,5-Tetrahydrodipicolinate <=> (2S,4S)-4-Hydroxy-2,3,4,5-tetrahydrodipicolinate. 2,3,4,5-Tetrahydrodipicolinate + NAD+ + H2O <=> (2S,4S)-4-Hydroxy-2,3,4,5-tetrahydrodipicolinate + NADH + H+ (R04198, EC 1.17.1.8). Catalysed by 4-hydroxy-tetrahydrodipicolinate reductase: Lcho_0476.
2,3,4,5-Tetrahydrodipicolinate <=> (2S,4S)-4-Hydroxy-2,3,4,5-tetrahydrodipicolinate. 2,3,4,5-Tetrahydrodipicolinate + NADP+ + H2O <=> (2S,4S)-4-Hydroxy-2,3,4,5-tetrahydrodipicolinate + NADPH + H+ (R04199, EC 1.17.1.8). Catalysed by 4-hydroxy-tetrahydrodipicolinate reductase: Lcho_0476.
Protoanemonin <=> cis-Acetylacrylate. Protoanemonin + H2O <=> cis-Acetylacrylate (R05510, EC 3.1.1.45). Catalysed by carboxymethylenebutenolidase: Lcho_0092, Lcho_3586.
2-Hydroxy-2-hydropyrone-4,6-dicarboxylate <=> 2-Pyrone-4,6-dicarboxylate. 2-Hydroxy-2-hydropyrone-4,6-dicarboxylate + NAD+ <=> 2-Pyrone-4,6-dicarboxylate + NADH + H+ (R04278, EC 1.1.1.312). Catalysed by 2-hydroxy-4-carboxymuconate semialdehyde hemiacetal dehydrogenase: Lcho_3638.
2-Pyrone-4,6-dicarboxylate <=> (1E)-4-Oxobut-1-ene-1,2,4-tricarboxylate. 2-Pyrone-4,6-dicarboxylate + H2O <=> (1E)-4-Oxobut-1-ene-1,2,4-tricarboxylate (R04277, EC 3.1.1.57). Catalysed by 2-pyrone-4,6-dicarboxylate lactonase: Lcho_3635.
2-Hydroxy-2-hydropyrone-4,6-dicarboxylate <=> 2-Pyrone-4,6-dicarboxylate. 2-Hydroxy-2-hydropyrone-4,6-dicarboxylate + NADP+ <=> 2-Pyrone-4,6-dicarboxylate + NADPH + H+ (R04279, EC 1.1.1.312). Catalysed by 2-hydroxy-4-carboxymuconate semialdehyde hemiacetal dehydrogenase: Lcho_3638.
2-Bromomaleylacetate <=> 2-Maleylacetate. 2-Bromomaleylacetate + NADH + H+ <=> 2-Maleylacetate + NAD+ + Bromide (R07781, EC 1.3.1.32). Catalysed by maleylacetate reductase: Lcho_0837.
2,3,4,5-Tetrahydrodipicolinate <=> N-Succinyl-2-L-amino-6-oxoheptanedioate. Succinyl-CoA + 2,3,4,5-Tetrahydrodipicolinate + H2O <=> CoA + N-Succinyl-2-L-amino-6-oxoheptanedioate (R04365, EC 2.3.1.117). Catalysed by 2,3,4,5-tetrahydropyridine-2,6-dicarboxylate N-succinyltransferase: Lcho_2516.
N-Succinyl-LL-2,6-diaminoheptanedioate <=> N-Succinyl-2-L-amino-6-oxoheptanedioate. N-Succinyl-LL-2,6-diaminoheptanedioate + 2-Oxoglutarate <=> N-Succinyl-2-L-amino-6-oxoheptanedioate + L-Glutamate (R04475, EC 2.6.1.17). Catalysed by acetylornithine/N-succinyldiaminopimelate aminotransferase: Lcho_0906; N-succinyldiaminopimelate aminotransferase: Lcho_2515.
4-Carboxy-4-hydroxy-2-oxoadipate <=> (1E,3E)-4-Hydroxybuta-1,3-diene-1,2,4-tricarboxylate. 4-Carboxy-4-hydroxy-2-oxoadipate <=> (1E)-4-Oxobut-1-ene-1,2,4-tricarboxylate + H2O (R04478, EC 4.2.1.83). Catalysed by 4-oxalmesaconate hydratase: Lcho_3632.
cis-4-Carboxymethylenebut-2-en-4-olide <=> 2-Maleylacetate. cis-4-Carboxymethylenebut-2-en-4-olide + H2O <=> 2-Maleylacetate (R03893, EC 3.1.1.45). Catalysed by carboxymethylenebutenolidase: Lcho_0092, Lcho_3586.
3-Sulfocatechol <=> 2-Hydroxymuconate. 3-Sulfocatechol + Oxygen + H2O <=> 2-Hydroxymuconate + Sulfite (R07795, EC 1.13.11.2). Catalysed by catechol 2,3-dioxygenase: Lcho_3356.
Ethanol <=> Acetaldehyde. Ethanol + 2 Ferricytochrome c <=> 2 Ferrocytochrome c + Acetaldehyde + 2 H+ (R05198, EC 1.1.2.8). Catalysed by alcohol dehydrogenase (cytochrome c): Lcho_0851, Lcho_1811.
2-Chloroethanol <=> Chloroacetaldehyde. 2-Chloroethanol + 2 Ferricytochrome c <=> Chloroacetaldehyde + 2 Ferrocytochrome c + 2 H+ (R05285, EC 1.1.2.8). Catalysed by alcohol dehydrogenase (cytochrome c): Lcho_0851, Lcho_1811.
Chloroacetaldehyde <=> Chloroacetic acid. Chloroacetaldehyde + NAD+ + H2O <=> Chloroacetic acid + NADH + H+ (R05286, EC 1.2.1.3). Catalysed by aldehyde dehydrogenase (NAD+): Lcho_0928.
Chloroacetic acid <=> Glycolate. Chloroacetic acid + H2O <=> Glycolate + Hydrochloric acid (R05287, EC 3.8.1.2, 3.8.1.3). Catalysed by 2-haloacid dehalogenase: Lcho_4165; haloacetate dehalogenase: Lcho_3194.
trans-3-Chloro-2-propene-1-ol <=> trans-3-Chloroallyl aldehyde. trans-3-Chloro-2-propene-1-ol + NAD+ <=> trans-3-Chloroallyl aldehyde + NADH + H+ (R05233, EC 1.1.1.1). Catalysed by S-(hydroxymethyl)glutathione dehydrogenase / alcohol dehydrogenase: Lcho_3255.
trans-3-Chloroallyl aldehyde <=> trans-3-Chloroacrylic acid. trans-3-Chloroallyl aldehyde + H2O <=> trans-3-Chloroacrylic acid + 2 H+ (R05237, EC 1.2.1.3). Catalysed by aldehyde dehydrogenase (NAD+): Lcho_0928.
cis-3-Chloro-2-propene-1-ol <=> cis-3-Chloroallyl aldehyde. cis-3-Chloro-2-propene-1-ol + NAD+ <=> cis-3-Chloroallyl aldehyde + NADH + H+ (R05234, EC 1.1.1.1). Catalysed by S-(hydroxymethyl)glutathione dehydrogenase / alcohol dehydrogenase: Lcho_3255.
cis-3-Chloroallyl aldehyde <=> cis-3-Chloroacrylic acid. cis-3-Chloroallyl aldehyde + H2O <=> cis-3-Chloroacrylic acid + 2 H+ (R05238, EC 1.2.1.3). Catalysed by aldehyde dehydrogenase (NAD+): Lcho_0928.
Fluorene <=> Fluoren-9-ol. Fluorene + Oxygen + NADH + H+ <=> Fluoren-9-ol + NAD+ + H2O (R05422, EC 1.14.12.12, 1.14.12.-). Catalysed by naphthalene 1,2-dioxygenase ferredoxin component: Lcho_0795; naphthalene 1,2-dioxygenase ferredoxin reductase component: Lcho_0800.
Fluorene <=> (+)-(3S,4R)-cis-3,4-Dihydroxy-3,4-dihydrofluorene. Fluorene + Oxygen + NADH + H+ <=> (+)-(3S,4R)-cis-3,4-Dihydroxy-3,4-dihydrofluorene + NAD+ (R05423, EC 1.14.12.12). Catalysed by naphthalene 1,2-dioxygenase ferredoxin component: Lcho_0795; naphthalene 1,2-dioxygenase ferredoxin reductase component: Lcho_0800.
Ethylbenzene <=> Styrene. Ethylbenzene <=> Styrene + 2 H+ (R05424, EC 1.14.12.12). Catalysed by naphthalene 1,2-dioxygenase ferredoxin component: Lcho_0795; naphthalene 1,2-dioxygenase ferredoxin reductase component: Lcho_0800.
3-Vinylcatechol <=> 2-Hydroxy-6-oxoocta-2,4,7-trienoate. 3-Vinylcatechol + Oxygen <=> 2-Hydroxy-6-oxoocta-2,4,7-trienoate (R05404, EC 1.13.11.2). Catalysed by catechol 2,3-dioxygenase: Lcho_3356.
2-Hydroxy-6-oxoocta-2,4,7-trienoate <=> 2-Hydroxy-2,4-pentadienoate + Acrylic acid. 2-Hydroxy-6-oxoocta-2,4,7-trienoate + H2O <=> 2-Hydroxy-2,4-pentadienoate + Acrylic acid (R05362, EC 3.7.1.9). Catalysed by 2-hydroxymuconate-semialdehyde hydrolase: Lcho_3344.
Ethylbenzene <=> (S)-1-Phenylethanol. Ethylbenzene + Oxygen + NADH + H+ <=> (S)-1-Phenylethanol + NAD+ + H2O (R05425, EC 1.14.12.12). Catalysed by naphthalene 1,2-dioxygenase ferredoxin component: Lcho_0795; naphthalene 1,2-dioxygenase ferredoxin reductase component: Lcho_0800.
Acetophenone <=> 2-Hydroxyacetophenone. 2 Acetophenone + Oxygen <=> 2 2-Hydroxyacetophenone (R05427, EC 1.14.12.12). Catalysed by naphthalene 1,2-dioxygenase ferredoxin component: Lcho_0795; naphthalene 1,2-dioxygenase ferredoxin reductase component: Lcho_0800.
Benzoylacetyl-CoA <=> Benzoyl-CoA. Benzoylacetyl-CoA + CoA <=> Benzoyl-CoA + Acetyl-CoA (R05506, EC 2.3.1.16). Catalysed by acetyl-CoA acyltransferase: Lcho_4030.
(S)-1-Phenylethanol <=> Acetophenone. (S)-1-Phenylethanol + Oxygen + NADH + H+ <=> Acetophenone + NAD+ + 2 H2O (R05426, EC 1.14.12.12). Catalysed by naphthalene 1,2-dioxygenase ferredoxin component: Lcho_0795; naphthalene 1,2-dioxygenase ferredoxin reductase component: Lcho_0800.
3-(3-Hydroxyphenyl)propanoic acid <=> 3-(2,3-Dihydroxyphenyl)propanoate. 3-(3-Hydroxyphenyl)propanoic acid + Oxygen + NADH + H+ <=> 3-(2,3-Dihydroxyphenyl)propanoate + H2O + NAD+ (R06786, EC 1.14.13.127). Catalysed by 3-(3-hydroxy-phenyl)propionate hydroxylase: Lcho_4300.
Phenylpropanoate <=> cis-3-(Carboxy-ethyl)-3,5-cyclo-hexadiene-1,2-diol. Phenylpropanoate + Oxygen + NADH + H+ <=> cis-3-(Carboxy-ethyl)-3,5-cyclo-hexadiene-1,2-diol + NAD+ (R06782, EC 1.14.12.19). Catalysed by 3-phenylpropionate/trans-cinnamate dioxygenase ferredoxin reductase component: Lcho_3288; 3-phenylpropionate/trans-cinnamate dioxygenase ferredoxin component: Lcho_2166, Lcho_3303.
4-Chlorocatechol <=> 5-Chloro-2-hydroxymuconic semialdehyde. 4-Chlorocatechol + Oxygen <=> 5-Chloro-2-hydroxymuconic semialdehyde (R05406, EC 1.13.11.2). Catalysed by catechol 2,3-dioxygenase: Lcho_3356.
Lactoyl-CoA <=> (S)-Lactate. Lactoyl-CoA + Acetate <=> (S)-Lactate + Acetyl-CoA (R05508, EC 2.8.3.1). Catalysed by propionate CoA-transferase: Lcho_1212.
cis-2-Chloro-4-carboxymethylenebut-2-en-1,4-olide <=> 2-Chloromaleylacetate. cis-2-Chloro-4-carboxymethylenebut-2-en-1,4-olide + H2O <=> 2-Chloromaleylacetate (R05511, EC 3.1.1.45). Catalysed by carboxymethylenebutenolidase: Lcho_0092, Lcho_3586.
trans-4-Carboxymethylenebut-2-en-4-olide <=> 2-Maleylacetate. trans-4-Carboxymethylenebut-2-en-4-olide + H2O <=> 2-Maleylacetate (R06838, EC 3.1.1.45). Catalysed by carboxymethylenebutenolidase: Lcho_0092, Lcho_3586.
1-Carboxybiuret <=> Urea-1,3-dicarboxylate. 1-Carboxybiuret + H2O <=> Urea-1,3-dicarboxylate + Ammonia (R12333, EC 3.5.1.131). Catalysed by 1-carboxybiuret hydrolase: Lcho_3028.
Urea-1-carboxylate <=> CO2. Urea-1-carboxylate + H2O <=> 2 CO2 + 2 Ammonia (R00005, EC 3.5.1.54). Catalysed by allophanate hydrolase: Lcho_3031.
Biuret <=> Urea-1-carboxylate. Biuret + H2O <=> Urea-1-carboxylate + Ammonia (R05563, EC 3.5.1.84). Catalysed by biuret amidohydrolase: Lcho_3023.
Trimethylamine N-oxide <=> Trimethylamine. Trimethylamine + NADPH + H+ + Oxygen <=> Trimethylamine N-oxide + NADP+ + H2O (R05623, EC 1.14.13.148). Catalysed by trimethylamine monooxygenase: Lcho_0154.
Ferulate <=> Feruloyl-CoA. Ferulate + CoA + ATP <=> Feruloyl-CoA + Products of ATP breakdown (R05744, EC 6.2.1.34). Catalysed by trans-feruloyl-CoA synthase: Lcho_0993.
2,5-Dichloro-carboxymethylenebut-2-en-4-olide <=> 2,5-Dichloro-4-oxohex-2-enedioate. 2,5-Dichloro-carboxymethylenebut-2-en-4-olide + H2O <=> 2,5-Dichloro-4-oxohex-2-enedioate (R06835, EC 3.1.1.45). Catalysed by carboxymethylenebutenolidase: Lcho_0092, Lcho_3586.
2,5-Dichloro-4-oxohex-2-enedioate <=> 2-Chloro-3-oxoadipate. 2,5-Dichloro-4-oxohex-2-enedioate + 2 NADH + 2 H+ <=> 2-Chloro-3-oxoadipate + Hydrochloric acid + 2 NAD+ (R06848, EC 1.3.1.32). Catalysed by maleylacetate reductase: Lcho_0837.
1-Methylnaphthalene <=> cis-1,2-Dihydroxy-1,2-dihydro-8-methylnaphthalene. 1-Methylnaphthalene + Oxygen + NADH + H+ <=> cis-1,2-Dihydroxy-1,2-dihydro-8-methylnaphthalene + NAD+ (R06909, EC 1.14.12.12). Catalysed by naphthalene 1,2-dioxygenase ferredoxin component: Lcho_0795; naphthalene 1,2-dioxygenase ferredoxin reductase component: Lcho_0800.
1-Hydroxymethylnaphthalene <=> 1-Naphthaldehyde. 1-Hydroxymethylnaphthalene + NAD+ <=> 1-Naphthaldehyde + NADH + H+ (R06917, EC 1.1.1.1). Catalysed by S-(hydroxymethyl)glutathione dehydrogenase / alcohol dehydrogenase: Lcho_3255.
(2-Naphthyl)methanol <=> 2-Naphthaldehyde. (2-Naphthyl)methanol + NAD+ <=> 2-Naphthaldehyde + NADH + H+ (R06927, EC 1.1.1.1). Catalysed by S-(hydroxymethyl)glutathione dehydrogenase / alcohol dehydrogenase: Lcho_3255.
(2-Naphthyl)methanol <=> cis-1,2-Dihydroxy-1,2-dihydro-7-hydroxymethylnaphthalene. (2-Naphthyl)methanol + Oxygen + NADH + H+ <=> cis-1,2-Dihydroxy-1,2-dihydro-7-hydroxymethylnaphthalene + NAD+ (R06930, EC 1.14.12.12). Catalysed by naphthalene 1,2-dioxygenase ferredoxin component: Lcho_0795; naphthalene 1,2-dioxygenase ferredoxin reductase component: Lcho_0800.
2-Methylnaphthalene <=> cis-1,2-Dihydroxy-1,2-dihydro-7-methylnaphthalene. 2-Methylnaphthalene + Oxygen + NADH + H+ <=> cis-1,2-Dihydroxy-1,2-dihydro-7-methylnaphthalene + NAD+ (R06937, EC 1.14.12.12). Catalysed by naphthalene 1,2-dioxygenase ferredoxin component: Lcho_0795; naphthalene 1,2-dioxygenase ferredoxin reductase component: Lcho_0800.
Anthracene <=> Anthracene-cis-1,2-dihydrodiol. Anthracene + Oxygen + NADH + H+ <=> Anthracene-cis-1,2-dihydrodiol + NAD+ (R07704, EC 1.14.12.12). Catalysed by naphthalene 1,2-dioxygenase ferredoxin component: Lcho_0795; naphthalene 1,2-dioxygenase ferredoxin reductase component: Lcho_0800.
Nitrobenzene <=> Catechol. Nitrobenzene + Oxygen + NADH + H+ <=> Catechol + Nitrite + NAD+ (R07706, EC 1.14.12.23). Catalysed by naphthalene 1,2-dioxygenase ferredoxin component: Lcho_0795; naphthalene 1,2-dioxygenase ferredoxin reductase component: Lcho_0800.
3-Hydroxy-5-oxohexanoate <=> 3-Hydroxy-5-oxohexanoyl-CoA. 3-Hydroxy-5-oxohexanoate + Acetyl-CoA <=> 3-Hydroxy-5-oxohexanoyl-CoA + Acetate (R07832, EC 2.8.3.8). Catalysed by acetate CoA/acetoacetate CoA-transferase alpha subunit: Lcho_2490; acetate CoA/acetoacetate CoA-transferase beta subunit: Lcho_2491.
Trinitrotoluene <=> 4-Hydroxylamino-2,6-dinitrotoluene. Trinitrotoluene + 2 NADPH + 2 H+ <=> 4-Hydroxylamino-2,6-dinitrotoluene + 2 NADP+ + H2O (R08014, EC 1.-.-.-). Catalysed by N-ethylmaleimide reductase: Lcho_1245.
2,4-Diamino-6-nitrotoluene <=> 2,4-Diamino-6-hydroxylaminotoluene (R08034, EC 1.12.99.6, 1.2.7.1). Catalysed by pyruvate ferredoxin oxidoreductase alpha subunit: Lcho_2150; pyruvate ferredoxin oxidoreductase beta subunit: Lcho_2151; pyruvate ferredoxin oxidoreductase gamma subunit: Lcho_2149; uptake hydrogenase small subunit: Lcho_1349; uptake hydrogenase large subunit: Lcho_1348.
Trinitrotoluene <=> 4-Hydroxylamino-2,6-dinitrotoluene. Trinitrotoluene + 2 NADH + 2 H+ <=> 4-Hydroxylamino-2,6-dinitrotoluene + 2 NAD+ + H2O (R08017, EC 1.-.-.-). Catalysed by N-ethylmaleimide reductase: Lcho_1245.
Trinitrotoluene <=> 2-Hydroxylamino-4,6-dinitrotoluene. Trinitrotoluene + 2 NADH + 2 H+ <=> 2-Hydroxylamino-4,6-dinitrotoluene + 2 NAD+ + H2O (R08042, EC 1.-.-.-). Catalysed by N-ethylmaleimide reductase: Lcho_1245.
5-Fluoromuconolactone <=> 2-Maleylacetate. 5-Fluoromuconolactone + H2O <=> 2-Maleylacetate + Hydrofluoric acid (R08120, EC 3.1.1.45). Catalysed by carboxymethylenebutenolidase: Lcho_0092, Lcho_3586.
4-Fluoromuconolactone <=> 2-Maleylacetate. 4-Fluoromuconolactone + H2O <=> 2-Maleylacetate + Hydrofluoric acid (R08121, EC 3.1.1.45). Catalysed by carboxymethylenebutenolidase: Lcho_0092, Lcho_3586.
2-Dehydro-3-deoxy-L-fuconate <=> 2,4-Diketo-3-deoxy-L-fuconate. 2-Dehydro-3-deoxy-L-fuconate + NAD+ <=> 2,4-Diketo-3-deoxy-L-fuconate + NADH + H+ (R10690, EC 1.1.1.434). Catalysed by 2-dehydro-3-deoxy-L-fuconate 4-dehydrogenase: Lcho_2455.
2,3,5-Trichlorodienelactone <=> 2,3,5-Trichloromaleylacetate. 2,3,5-Trichlorodienelactone + H2O <=> 2,3,5-Trichloromaleylacetate (R09136, EC 3.1.1.45). Catalysed by carboxymethylenebutenolidase: Lcho_0092, Lcho_3586.
2,3,5-Trichloromaleylacetate <=> 2,4-Dichloro-3-oxoadipate. 2,3,5-Trichloromaleylacetate + 2 NADH + 2 H+ <=> 2,4-Dichloro-3-oxoadipate + 2 NAD+ + Hydrochloric acid (R09137, EC 1.3.1.32). Catalysed by maleylacetate reductase: Lcho_0837.
2,3,5-Trichloromaleylacetate <=> 2,4-Dichloro-3-oxoadipate. 2,3,5-Trichloromaleylacetate + 2 NADPH + 2 H+ <=> 2,4-Dichloro-3-oxoadipate + 2 NADP+ + Hydrochloric acid (R09138, EC 1.3.1.32). Catalysed by maleylacetate reductase: Lcho_0837.
Benzo[a]pyrene <=> Benzo[a]pyrene-cis-9,10-dihydrodiol. Benzo[a]pyrene + Oxygen + NADH + H+ <=> Benzo[a]pyrene-cis-9,10-dihydrodiol + NAD+ (R09159, EC 1.14.12.12). Catalysed by naphthalene 1,2-dioxygenase ferredoxin component: Lcho_0795; naphthalene 1,2-dioxygenase ferredoxin reductase component: Lcho_0800.
3-Chloro-2-methyldienelactone <=> 3-Chloro-2-methylmaleylacetate. 3-Chloro-2-methyldienelactone + H2O <=> 3-Chloro-2-methylmaleylacetate (R09220, EC 3.1.1.45). Catalysed by carboxymethylenebutenolidase: Lcho_0092, Lcho_3586.
2-Chloro-5-methyl-cis-dienelactone <=> 2-Chloro-5-methylmaleylacetate. 2-Chloro-5-methyl-cis-dienelactone + H2O <=> 2-Chloro-5-methylmaleylacetate (R09222, EC 3.1.1.45). Catalysed by carboxymethylenebutenolidase: Lcho_0092, Lcho_3586.
2-Chloro-5-methylmaleylacetate <=> 5-Methylmaleylacetate. 2-Chloro-5-methylmaleylacetate + NADH + H+ <=> 5-Methylmaleylacetate + NAD+ + Hydrochloric acid (R09223, EC 1.3.1.32). Catalysed by maleylacetate reductase: Lcho_0837.
5-Methylmaleylacetate <=> 2-Methyl-3-oxoadipate. 5-Methylmaleylacetate + NADH + H+ <=> 2-Methyl-3-oxoadipate + NAD+ (R09224, EC 1.3.1.32). Catalysed by maleylacetate reductase: Lcho_0837.
2,4-Dinitrotoluene <=> 4-Methyl-5-nitrocatechol. 2,4-Dinitrotoluene + NADH + Oxygen + H+ <=> 4-Methyl-5-nitrocatechol + NAD+ + Nitrite (R09233, EC 1.14.12.24). Catalysed by naphthalene 1,2-dioxygenase ferredoxin component: Lcho_0795; naphthalene 1,2-dioxygenase ferredoxin reductase component: Lcho_0800.
3-O-Methylgallate <=> 2-Pyrone-4,6-dicarboxylate. 3-O-Methylgallate + Oxygen <=> 2-Pyrone-4,6-dicarboxylate + Methanol (R04280, EC 1.13.11.8). Catalysed by protocatechuate 4,5-dioxygenase, alpha chain: Lcho_3636, Lcho_3698; protocatechuate 4,5-dioxygenase, beta chain: Lcho_3637, Lcho_3699.
Gallate <=> (1E)-4-Oxobut-1-ene-1,2,4-tricarboxylate. Gallate + Oxygen <=> (1E)-4-Oxobut-1-ene-1,2,4-tricarboxylate (R09565, EC 1.13.11.8). Catalysed by protocatechuate 4,5-dioxygenase, alpha chain: Lcho_3636, Lcho_3698; protocatechuate 4,5-dioxygenase, beta chain: Lcho_3637, Lcho_3699.
3-O-Methylgallate <=> 4-Carboxy-2-hydroxy-6-methoxy-6-oxohexa-2,4-dienoate. 3-O-Methylgallate + Oxygen <=> 4-Carboxy-2-hydroxy-6-methoxy-6-oxohexa-2,4-dienoate (R09272, EC 1.13.11.8). Catalysed by protocatechuate 4,5-dioxygenase, alpha chain: Lcho_3636, Lcho_3698; protocatechuate 4,5-dioxygenase, beta chain: Lcho_3637, Lcho_3699.
3,4-Didehydroadipyl-CoA semialdehyde <=> 3,4-Didehydroadipyl-CoA. 3,4-Didehydroadipyl-CoA semialdehyde + NADP+ + H2O <=> 3,4-Didehydroadipyl-CoA + NADPH + H+ (R09554, EC 1.2.1.77). Catalysed by 3,4-dehydroadipyl-CoA semialdehyde dehydrogenase: Lcho_3656.
1D-chiro-Inositol <=> 1-Keto-D-chiro-inositol. 1D-chiro-Inositol + NAD+ <=> 1-Keto-D-chiro-inositol + NADH + H+ (R09951, EC 1.1.1.369). Catalysed by myo-inositol 2-dehydrogenase / D-chiro-inositol 1-dehydrogenase: Lcho_0840, Lcho_2412, Lcho_3282, Lcho_3283.
1-Keto-D-chiro-inositol <=> 2,4,6/3,5-Pentahydroxycyclohexanone (R09952, EC 5.3.99.11). Catalysed by 2-keto-myo-inositol isomerase: Lcho_3284.
Oxamate <=> Ammonia + Oxalate. Oxamate + H2O <=> Oxalate + Ammonia (R11617, EC 3.5.1.126). Catalysed by oxamate amidohydrolase: Lcho_3809.
3,24-Dioxocholest-4-en-26-oyl-CoA <=> 3-Oxochol-4-en-24-oyl-CoA. 3,24-Dioxocholest-4-en-26-oyl-CoA + CoA <=> 3-Oxochol-4-en-24-oyl-CoA + Propanoyl-CoA (R13467, EC 2.3.1.16). Catalysed by acetyl-CoA acyltransferase: Lcho_4030.
3,22-Dioxochol-4-en-24-oyl-CoA <=> 3-Oxopregnene-20-carboxyl-CoA. 3,22-Dioxochol-4-en-24-oyl-CoA + CoA <=> 3-Oxopregnene-20-carboxyl-CoA + Acetyl-CoA (R13471, EC 2.3.1.16). Catalysed by acetyl-CoA acyltransferase: Lcho_4030.
3-[(3aS,4S,5R,7aS)-5-Hydroxy-7a-methyl-1-oxooctahydro-1H-inden-4-yl]-3-oxopropanoyl-CoA <=> (3aS,4S,5R,7aS)-5-Hydroxy-7a-methyl-1-oxooctahydro-1H-indene-4-carboxyl-CoA + Acetyl-CoA. 3-[(3aS,4S,5R,7aS)-5-Hydroxy-7a-methyl-1-oxooctahydro-1H-inden-4-yl]-3-oxopropanoyl-CoA + CoA <=> (3aS,4S,5R,7aS)-5-Hydroxy-7a-methyl-1-oxooctahydro-1H-indene-4-carboxyl-CoA + Acetyl-CoA (R13479, EC 2.3.1.16). Catalysed by acetyl-CoA acyltransferase: Lcho_4030.
9-Carboxy-6-methyl-3,7-dioxononanoyl-CoA <=> 7-Carboxy-4-methyl-5-oxoheptanoyl-CoA. 9-Carboxy-6-methyl-3,7-dioxononanoyl-CoA + CoA <=> 7-Carboxy-4-methyl-5-oxoheptanoyl-CoA + Acetyl-CoA (R13483, EC 2.3.1.16). Catalysed by acetyl-CoA acyltransferase: Lcho_4030.
Triuret <=> 1-Carboxybiuret. Triuret + H2O <=> 1-Carboxybiuret + Ammonia (R13636, EC 3.5.2.-). Catalysed by triuret hydrolase: Lcho_3021.

## Other genes on the map
Lcho_0748: L-carnitine dehydratase/bile acid-inducible protein F [K01796; EC 5.1.99.4]
Lcho_2224: RbsD or FucU transport [K02431; EC 5.1.3.29]
Lcho_1042: ferredoxin, 2Fe-2S type, ISC system [K04755]
Lcho_1365: ferredoxin, 2Fe-2S type, ISC system [K04755]
Lcho_1417: ferredoxin [K04755]

## Modules complete in this genome
Pentose phosphate pathway, non-oxidative phase, fructose-6P => ribose-5P (M00007)
Denitrification, nitrate => nitrogen (M00529)
Benzoate degradation, cyclohexanecarboxylic acid =>pimeloyl-CoA (M00540)
Benzene degradation, benzene => catechol (M00548)
Assimilatory nitrate reduction, nitrate => ammonia (M00531)
Dissimilatory nitrate reduction, nitrate => ammonia (M00530)
Sulfur oxidation, SOX system, thiosulfate => sulfate (M00595)
Catechol meta-cleavage, catechol => acetyl-CoA / 4-methylcatechol => propanoyl-CoA (M00569)
Phosphate acetyltransferase-acetate kinase pathway, acetyl-CoA => acetate (M00579)
CAM (Crassulacean acid metabolism), dark (M00168)
Salicylate degradation, salicylate => gentisate (M00638)
Reductive pentose phosphate cycle (Calvin cycle) (M00165)
Nitrogen fixation, nitrogen => ammonia (M00175)
Sulfide oxidation, sulfide => sulfur (M00985)

## Related pathways
Glycolysis / Gluconeogenesis; Citrate cycle (TCA cycle); Pentose phosphate pathway; Fructose and mannose metabolism; Ascorbate and aldarate metabolism; Purine metabolism; Glycine, serine and threonine metabolism; Lysine biosynthesis; Lysine degradation; Tyrosine metabolism; Phenylalanine metabolism; Chlorocyclohexane and chlorobenzene degradation; Benzoate degradation; Fluorobenzoate degradation; Inositol phosphate metabolism; Pyruvate metabolism; Dioxin degradation; Xylene degradation; Toluene degradation; Polycyclic aromatic hydrocarbon degradation; Chloroalkane and chloroalkene degradation; Naphthalene degradation; Aminobenzoate degradation; Glyoxylate and dicarboxylate metabolism; Nitrotoluene degradation; Ethylbenzene degradation; Styrene degradation; Methane metabolism; Carbon fixation by Calvin cycle; Other carbon fixation pathways; Vitamin B6 metabolism; Nicotinate and nicotinamide metabolism; Atrazine degradation; Pinene, camphor and geraniol degradation; Nitrogen metabolism; Sulfur metabolism; Caprolactam degradation
